AGORA 1.03 Helicobacter bilis ATCC 43879: ROS detoxification
Organism: Helicobacter bilis ATCC 43879
3 reactions and 4 genes.

1. Superoxide Dismutase (SPODM), EC 1.15.1.1
   2 H+ + 2 superoxide => Hydrogen peroxide + O2  (cytosol)
   Genes: 613026.4.peg.877

2. hydrogen peroxide reductase (thioredoxin) (THIORDXi), EC 1.11.1.15, 1.11.1.16
   Hydrogen peroxide + Reduced thioredoxin => 2 H2O + Oxidized thioredoxin  (cytosol)
   Genes: 613026.4.peg.156 or 613026.4.peg.926

3. Hydrogen-Peroxide:Hydrogen-Peroxide Oxidoreductase Ec:1.11.1.6 (r0010)
   2 Hydrogen peroxide => 2 H2O + O2  (cytosol)
   Genes: 613026.4.peg.1437

Genes: 613026.4.peg.877, 613026.4.peg.156, 613026.4.peg.926, 613026.4.peg.1437